Azorhizobium_SEED_model (AzizBenA/iABA974_SoF1_GEM): Sulfur metabolism
Organism: an organism or community that the file does not name
3 reactions and 4 genes.
The model file names no subsystems; reactions are grouped by the subsystem or pathway that their identifiers have in BiGG, VMH, KEGG or MetaCyc, so a group may be only a fragment of its pathway.

reaction | equation | compartment | EC | gene rule | PMID
rxn11934_c0: AMP sulfite acceptor oxidoreductase adenosine 5 phosphosulfate forming | APS + FADH2 -> FAD + AMP + 2 H+ + Sulfite | cytosol_0 | 1.8.99.2 | fig|6666666.1103130.peg.2093 and fig|6666666.1103130.peg.2094 | -
rxn00623_c0: hydrogen-sulfide:NADP+ oxidoreductase | 3 H2O + 3 NADP + H2S <-> 3 NADPH + 3 H+ + Sulfite | cytosol_0 | 1.8.1.2, 1.8.2.2 | fig|6666666.1103130.peg.2381 and unknown gene | -
rxn05239_c0: adenosine 3 5 bisphosphate sulfite oxidized thioredoxin oxidoreductase 3 phosphoadenosine 5 phosphosulfate forming | 3-phosphoadenylylsulfate + trdrd -> Adenosine 3-5-bisphosphate + H+ + Sulfite + trdox | cytosol_0 | 1.8.4.8 | unknown gene and fig|6666666.1103130.peg.2379 | -

Genes: fig|6666666.1103130.peg.2093, fig|6666666.1103130.peg.2094, fig|6666666.1103130.peg.2379, fig|6666666.1103130.peg.2381